Glutathione metabolism in Eubacterium rectale DSM 17629
Subsystem of AGORA2 Eubacterium rectale DSM 17629, a genome-scale metabolic model of Eubacterium rectale DSM 17629, version 2.01. It holds 4 reactions and 3 genes.

1. Alanyl Aminopeptidase (Cys-Gly), EC 3.4.11.1, 3.4.11.2, 3.4.11.23, 3.4.13.-, 3.4.13.18
   L-cysteinylglycine + H2O => L-cysteine + Glycine  (cytosol)
   Genes: (EUR_00910 or EUR_01940) or EUR_19460
   Rhea 28786; KEGG R00899; MetaNetX MNXR95828

2. Gamma-Glutamylcysteine Synthetase, EC 6.3.2.2
   ATP + L-cysteine + L-glutamate => ADP + gamma-L-Glutamyl-L-cysteine + H+ + phosphate  (cytosol)
   Rhea 13288; KEGG R00894; MetaNetX MNXR100074

3. Glutathione Synthetase, EC 6.3.2.3
   ATP + gamma-L-Glutamyl-L-cysteine + Glycine => ADP + Reduced glutathione + H+ + phosphate  (cytosol)
   Rhea 13560; KEGG R00497; MetaNetX MNXR100450

4. Gamma-glutamyltransferase, EC 2.3.2.2
   L-cysteinylglycine + L-glutamate => Reduced glutathione + H2O  (cytosol)
   MetaNetX MNXR31648

Genes: EUR_00910, EUR_01940, EUR_19460